DNA replication - Limosilactobacillus fermentum CECT 5716
KEGG pathway lfr03030
Organism: Limosilactobacillus fermentum CECT 5716 (Prokaryotes > Bacteria > Bacilli > Limosilactobacillus)
Derived from the reference map by orthology, which does not show that the pathway is active here.
Class: Genetic Information Processing > Replication and repair

A complex network of interacting proteins and enzymes is required for DNA replication. Generally, DNA replication follows a multistep enzymatic pathway. At the DNA replication fork, a DNA helicase (DnaB or MCM complex) precedes the DNA synthetic machinery and unwinds the duplex parental DNA in cooperation with the SSB or RPA. On the leading strand, replication occurs continuously in a 5 to 3 direction, whereas on the lagging strand, DNA replication occurs discontinuously by synthesis and joining of short Okazaki fragments. In prokaryotes, the leading strand replication apparatus consists of a DNA polymerase (pol III core), a sliding clamp (beta), and a clamp loader (gamma delta complex). The DNA primase (DnaG) is needed to form RNA primers. Normally, during replication of the lagging-strand DNA template, an RNA primer is removed either by an RNase H or by the 5 to 3 exonuclease activity of DNA pol I, and the DNA ligase joins the Okazaki fragments. In eukaryotes, three DNA polymerases (alpha, delta, and epsilon) have been identified. DNA primase forms a permanent complex with DNA polymerase alpha. PCNA and RFC function as a clamp and a clamp loader. FEN 1 and RNase H1 remove the RNA from the Okazaki fragments and DNA ligase I joins the DNA.

## Genes
  LC40_0205: DNA-directed DNA polymerase [K02343; EC 2.7.7.7]
  LC40_0419: DNA-directed DNA polymerase III delta subunit [K02340; EC 2.7.7.7]
  LC40_0002: DNA-directed DNA polymerase III beta subunit [K02338; EC 2.7.7.7]
  LC40_0589: Ribonuclease HII (RNase HII) [K03470; EC 3.1.26.4]
  LC40_0354: Ribonuclease HIII (RNase HIII) [K03471; EC 3.1.26.4]
  LC40_0841: DNA-directed DNA polymerase [K02335; EC 2.7.7.7]
  LC40_0947: DNA ligase, NAD-dependent [K01972; EC 6.5.1.2]
